Pathway: Histidine metabolism - Afipia carboxidovorans OM5 (Goettingen)
KEGG pathway ocg00340
Organism: Afipia carboxidovorans OM5 (Goettingen) (Prokaryotes > Bacteria > Alphaproteobacteria > Afipia)
Derived from the reference map by orthology, which does not show that the pathway is active here.
Class: Metabolism > Amino acid metabolism

Histidine biosynthesis, PRPP => histidine (module M00026, complete in this genome)
Step 1: 5-Phospho-alpha-D-ribose 1-diphosphate <=> 1-(5-Phospho-D-ribosyl)-ATP. 1-(5-Phospho-D-ribosyl)-ATP + Diphosphate <=> ATP + 5-Phospho-alpha-D-ribose 1-diphosphate (R01071, EC 2.4.2.17). Catalysed by ATP phosphoribosyltransferase: hisG (OCA5_c08520); ATP phosphoribosyltransferase regulatory subunit: hisZ (OCA5_c08530).
Step 2: 1-(5-Phospho-D-ribosyl)-ATP => Phosphoribosyl-AMP. 1-(5-Phospho-D-ribosyl)-ATP + H2O <=> Phosphoribosyl-AMP + Diphosphate (R04035, EC 3.6.1.31). Catalysed by phosphoribosyl-ATP pyrophosphohydrolase: hisE (OCA5_c01310), OCA5_c07460.
Step 3: Phosphoribosyl-AMP => 5-(5-Phospho-D-ribosylaminoformimino)-1-(5-phosphoribosyl)-imidazole-4-carboxamide. Phosphoribosyl-AMP + H2O <=> 5-(5-Phospho-D-ribosylaminoformimino)-1-(5-phosphoribosyl)-imidazole-4-carboxamide (R04037, EC 3.5.4.19). Catalysed by phosphoribosyl-AMP cyclohydrolase: hisI (OCA5_c23770).
Step 4: 5-(5-Phospho-D-ribosylaminoformimino)-1-(5-phosphoribosyl)-imidazole-4-carboxamide <=> N-(5'-Phospho-D-1'-ribulosylformimino)-5-amino-1-(5''-phospho-D-ribosyl)-4-imidazolecarboxamide (R04640, EC 5.3.1.16). Catalysed by phosphoribosylformimino-5-aminoimidazole carboxamide ribotide isomerase: hisA (OCA5_c01330).
Step 5: N-(5'-Phospho-D-1'-ribulosylformimino)-5-amino-1-(5''-phospho-D-ribosyl)-4-imidazolecarboxamide => D-erythro-1-(Imidazol-4-yl)glycerol 3-phosphate. N-(5'-Phospho-D-1'-ribulosylformimino)-5-amino-1-(5''-phospho-D-ribosyl)-4-imidazolecarboxamide + L-Glutamine <=> D-erythro-1-(Imidazol-4-yl)glycerol 3-phosphate + 1-(5'-Phosphoribosyl)-5-amino-4-imidazolecarboxamide + L-Glutamate (R04558, EC 4.3.2.10). Catalysed by imidazole glycerol-phosphate synthase subunit HisF: hisF (OCA5_c01320); imidazole glycerol-phosphate synthase subunit HisH: hisH (OCA5_c01340).
Step 6: D-erythro-1-(Imidazol-4-yl)glycerol 3-phosphate => 3-(Imidazol-4-yl)-2-oxopropyl phosphate. D-erythro-1-(Imidazol-4-yl)glycerol 3-phosphate <=> 3-(Imidazol-4-yl)-2-oxopropyl phosphate + H2O (R03457, EC 4.2.1.19). Catalysed by imidazoleglycerol-phosphate dehydratase: hisB (OCA5_c01360).
Step 7: 3-(Imidazol-4-yl)-2-oxopropyl phosphate <=> L-Histidinol phosphate. L-Histidinol phosphate + 2-Oxoglutarate <=> 3-(Imidazol-4-yl)-2-oxopropyl phosphate + L-Glutamate (R03243, EC 2.6.1.9). Catalysed by histidinol-phosphate aminotransferase: hisC (OCA5_c31790).
Step 8: L-Histidinol phosphate => L-Histidinol. L-Histidinol phosphate + H2O <=> L-Histidinol + Orthophosphate (R03013, EC 3.1.3.15). Catalysed by histidinol-phosphatase: OCA5_c30090.
Step 9: L-Histidinol => L-Histidinal. L-Histidinol + NAD+ <=> L-Histidinal + NADH + H+ (R03012, EC 1.1.1.23). Catalysed by histidinol dehydrogenase: hisD (OCA5_c32200).
Step 10: L-Histidinal => L-Histidine. L-Histidinal + H2O + NAD+ <=> L-Histidine + NADH + H+ (R01163, EC 1.1.1.23). Catalysed by histidinol dehydrogenase: hisD.

Further reactions
* L-Glutamate + L-Cysteine => gamma-L-Glutamyl-L-cysteine. ATP + L-Glutamate + L-Cysteine <=> ADP + Orthophosphate + gamma-L-Glutamyl-L-cysteine (R00894, EC 6.3.2.2). Catalysed by glutamate---cysteine ligase: gshA (OCA5_c32690).
* L-Histidine => Hercynine. L-Histidine + 3 S-Adenosyl-L-methionine + H+ <=> Hercynine + 3 S-Adenosyl-L-homocysteine (R01169, EC 2.1.1.44). Catalysed by L-histidine Nalpha-methyltransferase: OCA5_c25320.
* Imidazole-4-acetaldehyde => Imidazole-4-acetate. Imidazole-4-acetaldehyde + NAD+ + H2O <=> Imidazole-4-acetate + NADH + H+ (R04065, EC 1.2.1.3). Catalysed by aldehyde dehydrogenase (NAD+): dhaS (OCA5_c28640).
* N-Methylhistamine => Methylimidazole acetaldehyde. N-Methylhistamine + H2O + Oxygen <=> Methylimidazole acetaldehyde + Ammonia + Hydrogen peroxide (R04674, EC 1.4.3.4). Catalysed by monoamine oxidase: OCA5_c02180.

Modules complete in this genome
* Histidine biosynthesis, PRPP => histidine (M00026)
